Cardiolipin Biosynthesis CL(a-13:0/18:2(9Z,11Z)/a-13:0/a-25:0) (SMP0043345, PW044249)

Organism: Homo sapiens
Category: Disease

Description:
Cardiolipin (CL) is an important component of the inner mitochondrial membrane where it constitutes about 20% of the total lipid composition. It is essential for the optimal function of numerous enzymes that are involved in mitochondrial energy metabolism. (Wikipedia) Cardiolipin biosynthesis occurs mainly in the mitochondria, but there also exists an alternative synthesis route for CDP-diacylglycerol that takes place in the endoplasmic reticulum. This second route may supplement this pathway. All membrane-localized enzymes are coloured dark green in the image. First, dihydroxyacetone phosphate (or glycerone phosphate) from glycolysis is used by the cytosolic enzyme glycerol-3-phosphate dehydrogenase [NAD(+)] to synthesize sn-glycerol 3-phosphate. Second, the mitochondrial outer membrane enzyme glycerol-3-phosphate acyltransferase esterifies an acyl-group to the sn-1 position of sn-glycerol 3-phosphate to form 1-acyl-sn-glycerol 3-phosphate (lysophosphatidic acid or LPA). Third, the enzyme 1-acyl-sn-glycerol-3-phosphate acyltransferase converts LPA into phosphatidic acid (PA or 1,2-diacyl-sn-glycerol 3-phosphate) by esterifying an acyl-group to the sn-2 position of the glycerol backbone. PA is then transferred to the inner mitochondrial membrane to continue cardiolipin synthesis. Fourth, magnesium-dependent phosphatidate cytidylyltransferase catalyzes the conversion of PA into CDP-diacylglycerol. Fifth, CDP-diacylglycerol--glycerol-3-phosphate 3-phosphatidyltransferase synthesizes phosphatidylglycerophosphate (PGP). Sixth, phosphatidylglycerophosphatase and protein-tyrosine phosphatase dephosphorylates PGP to form phosphatidylglycerol (PG). Last, cardiolipin synthase catalyzes the synthesis of cardiolipin by transferring a phosphatidyl group from a second CDP-diacylglycerol to PG. It requires a divalent metal cation cofactor. Newly synthesized cardiolipins undergo remodeling, a process carried out by the enzyme tafazzin. A mutated tafazzin gene disrupts this post-synthetic remodeling and causes Barth syndrome (BTHS), an X-linked human disease (PMID: 16973164). BTHS patients seem to lack acyl specificity and consequently, many potential cardiolipin species can exist (PMID: 16226238).

Proteins:
Phosphatidate cytidylyltransferase 2 (CDS2, O95674); Cardiolipin synthase (CRLS1, Q9UJA2); CDP-diacylglycerol--glycerol-3-phosphate 3-phosphatidyltransferase, mitochondrial (PGS1, Q32NB8); Glycerol-3-phosphate acyltransferase 1, mitochondrial (GPAM, Q9HCL2); Glycerol-3-phosphate dehydrogenase [NAD(+)], cytoplasmic (GPD1, P21695); Phosphatidylglycerophosphatase and protein-tyrosine phosphatase 1 (PTPMT1, Q8WUK0); 1-acyl-sn-glycerol-3-phosphate acyltransferase epsilon (AGPAT5, Q9NUQ2)

Metabolites:
(9Z,11Z)-Octadecadienoyl-CoA; Anteisotridecanoyl-CoA; CDP-DG(a-13:0/18:2(9Z,11Z)); CDP-DG(a-13:0/a-25:0); CL(a-13:0/18:2(9Z,11Z)/a-13:0/a-25:0); Coenzyme A; Cytidine monophosphate; Cytidine triphosphate; Dihydroxyacetone phosphate; Glycerol 3-phosphate; Hydrogen Ion; LPA(a-13:0/0:0); NAD; NADH; PA(a-13:0/18:2(9Z,11Z)); PG(a-13:0/18:2(9Z,11Z)); PGP(a-13:0/18:2(9Z,11Z)); Phosphate; Pyrophosphate; Water

Steps:
1. NADH + Dihydroxyacetone phosphate + Hydrogen Ion => NAD + Glycerol 3-phosphate; catalyst: Glycerol-3-phosphate dehydrogenase [NAD(+)], cytoplasmic (GPD1)
2. Anteisotridecanoyl-CoA + Glycerol 3-phosphate => Coenzyme A + LPA(a-13:0/0:0); catalyst: Glycerol-3-phosphate acyltransferase 1, mitochondrial (GPAM)
3. LPA(a-13:0/0:0) + (9Z,11Z)-Octadecadienoyl-CoA => Coenzyme A + PA(a-13:0/18:2(9Z,11Z)); catalyst: 1-acyl-sn-glycerol-3-phosphate acyltransferase epsilon (AGPAT5)
4. Cytidine triphosphate + PA(a-13:0/18:2(9Z,11Z)) => CDP-DG(a-13:0/18:2(9Z,11Z)) + Pyrophosphate; catalyst: Phosphatidate cytidylyltransferase 2 (CDS2); EC 2.7.7.41
5. CDP-DG(a-13:0/18:2(9Z,11Z)) + Glycerol 3-phosphate => Cytidine monophosphate + PGP(a-13:0/18:2(9Z,11Z)); catalyst: CDP-diacylglycerol--glycerol-3-phosphate 3-phosphatidyltransferase, mitochondrial (PGS1); EC 2.7.8.5
6. Water + PGP(a-13:0/18:2(9Z,11Z)) => PG(a-13:0/18:2(9Z,11Z)) + Phosphate; catalyst: Phosphatidylglycerophosphatase and protein-tyrosine phosphatase 1 (PTPMT1)
7. PG(a-13:0/18:2(9Z,11Z)) + CDP-DG(a-13:0/a-25:0) => Cytidine monophosphate + CL(a-13:0/18:2(9Z,11Z)/a-13:0/a-25:0); catalyst: Cardiolipin synthase (CRLS1)

Linked pathways:
Glycolysis via Dihydroxyacetone phosphate

References:
PMID 16678169, PMID 21173190, PMID 22409430, PMID 18238778, PMID 16460752, PMID 24549054, PMID 7772607, PMID 14702039, PMID 17974005